A KEGG organism pathway
Organism: Diaphorobacter sp. JS3050 (Prokaryotes > Bacteria > Betaproteobacteria > Diaphorobacter)
Derived from the reference map by orthology, which does not show that the pathway is active here.
Only part of this genome's gene assignments is listed here.

## Reactions
  D-Mannose => D-Mannose 6-phosphate. Protein N(pi)-phospho-L-histidine + D-Mannose <=> Protein histidine + D-Mannose 6-phosphate (R02630, EC 2.7.1.191). Catalysed by mannose PTS system EIIA component: HND92_01500.

The pathway described above: Fructose and mannose metabolism - Diaphorobacter sp. JS3050
KEGG pathway dij00051
Class: Metabolism > Carbohydrate metabolism
